One subsystem of Path2Models BMID000000140377, a genome-scale metabolic model of Sulfurospirillum deleyianum (strain ATCC 51133 / DSM 6946 / 5175): 3 reactions and 3 genes.
The model assigns no subsystems; reactions are grouped by the KEGG pathway of their KEGG reaction, so a group may be only a fragment of its pathway. Arrows are two-way because the pipeline did not curate directions.

- H2O + hydrogen phosphonatoacetate(2-) ⇌ H(+) + acetate + phosphate in the intracellular. Phosphonoacetate phosphonohydrolase (EC 3.11.1.2), encoded by Sdel_1540.
- H(+) + CoA + N-acetyl demethylphosphinothricin ⇌ acetyl-CoA(4-) + demethyl-phosphinothricin in the intracellular. acetyl-CoA:demethylphosphinothricin N-acetyltransferase (EC 2.3.1.-), encoded by Sdel_1093.
- kegg_C20440 + H2O ⇌ alpha-D-ribose 1,5-bisphosphate in the intracellular. alpha-D-Ribose-1,2-cyclic-phosphate-5-phosphate + H2O <=> D-Ribose 1,5-bisphosphate (EC 3.1.4.55), encoded by Sdel_1173.

Subsystem: Phosphonate and phosphinate metabolism